One subsystem of SRR9274662.asm1 (Gibbons-Lab/2021_microbiome_course_data), a genome-scale metabolic model of an organism or community that the file does not name: 18 reactions and 17 genes.
The model file names no subsystems; reactions are grouped by the subsystem or pathway that their identifiers have in BiGG, VMH, KEGG or MetaCyc, so a group may be only a fragment of its pathway.

reaction | equation | compartment | EC | gene rule | PMID
N-Formyl-L-glutamate amidohydrolase | N-Formyl-L-glutamate + H2O => Formate + L-Glutamate + H+ | cytosol | 3.5.1.68 | - | -
Histidinol-phosphate transaminase | L-Glutamate + 3-(Imidazol-4-yl)-2-oxopropyl phosphate => 2-Oxoglutarate + L-Histidinol phosphate | cytosol | 2.6.1.9 | k141_104_35 or k141_29_40 or k141_90_9 or (k141_29_40 and k141_90_9) | -
Histidinol-phosphatase | H2O + L-Histidinol phosphate => L-Histidinol + Phosphate | cytosol | 3.1.3.15 | k141_104_34 or k141_47_32 or k141_94_10 | -
Histidinol dehydrogenase, cytosol | H2O + L-Histidinol + 2 NAD+ => 3 H+ + L-Histidine + 2 NADH | cytosol | 1.1.1.23 | k141_104_36 | -
Histidase r | L-Histidine => Ammonium + Urocanate | cytosol | 4.3.1.3 | k141_3_73 | -
Urocanase | H2O + Urocanate => 4-Imidazolone-5-propanoate | cytosol | 4.2.1.49 | k141_3_69 | -
Imidazolonepropionase | 4-Imidazolone-5-propanoate + H2O => N-Formimidoyl-L-glutamate | cytosol | 3.5.2.7 | k141_3_71 | -
Formimidoyltransferase cyclodeaminase | N-Formimidoyl-L-glutamate + 5,6,7,8-Tetrahydrofolate => 5-Formiminotetrahydrofolate + L-Glutamate | cytosol | 2.1.2.5, 4.3.1.4 | k141_3_70 | -
Histidinol dehydrogenase | H2O + L-Histidinol + 2 NAD+ => 3 H+ + L-Histidine + 2 NADH | cytosol | 1.1.1.23 | k141_104_36 | -
Histidinol dehydrogenase step (Histidinal forming) | L-Histidinol + NAD+ <=> H+ + L-histidinal + NADH | cytosol | - | k141_104_36 | -
Histidinol dehydrogenase (histidine forming) | H2O + L-histidinal + NAD+ => 2 H+ + L-Histidine + NADH | cytosol | - | k141_104_36 | -
Phosphoribosylpyrophosphate synthetase | ATP + Alpha-D-Ribose 5-phosphate <=> AMP + H+ + 5-Phospho-alpha-D-ribose 1-diphosphate | cytosol | 2.7.6.1 | k141_12_29 | -
ATP phosphoribosyltransferase | ATP + 5-Phospho-alpha-D-ribose 1-diphosphate => Diphosphate + 1-(5-Phosphoribosyl)-ATP | cytosol | 2.4.2.17 | k141_104_37 | -
Phosphoribosyl-ATP pyrophosphatase | H2O + 1-(5-Phosphoribosyl)-ATP => H+ + Diphosphate + 1-(5-Phosphoribosyl)-AMP | cytosol | 3.6.1.31 | k141_104_36 or k141_105_216 or k141_29_37 | -
Phosphoribosyl-AMP cyclohydrolase | H2O + 1-(5-Phosphoribosyl)-AMP => 1-(5-Phosphoribosyl)-5-[(5-phosphoribosylamino)methylideneamino]imidazole-4-carboxamide | cytosol | 3.5.4.19 | k141_104_36 or k141_29_37 | -
1-(5-phosphoribosyl)-5-[(5-phosphoribosylamino)methylideneamino)imidazole-4-carboxamide isomerase | 1-(5-Phosphoribosyl)-5-[(5-phosphoribosylamino)methylideneamino]imidazole-4-carboxamide <=> 5-[(5-phospho-1-deoxyribulos-1-ylamino)methylideneamino]-1-(5-phosphoribosyl)imidazole-4-carboxamide | cytosol | 5.3.1.16 | k141_29_38 or k141_29_39 | -
Imidazole-glycerol-3-phosphate synthase | L-Glutamine + 5-[(5-phospho-1-deoxyribulos-1-ylamino)methylideneamino]-1-(5-phosphoribosyl)imidazole-4-carboxamide => 5-Amino-1-(5-Phospho-D-ribosyl)imidazole-4-carboxamide + D-erythro-1-(Imidazol-4-yl)glycerol 3-phosphate + L-Glutamate + H+ | cytosol | 2.4.2.-, 4.1.3.- | k141_29_38 or k141_29_40 or (k141_29_38 and k141_29_40) | -
Imidazoleglycerol-phosphate dehydratase | D-erythro-1-(Imidazol-4-yl)glycerol 3-phosphate => H2O + 3-(Imidazol-4-yl)-2-oxopropyl phosphate | cytosol | 4.2.1.19 | k141_104_34 | -

Genes: k141_104_37, k141_3_70, k141_104_36, k141_3_73, k141_104_34, k141_47_32, k141_94_10, k141_104_35, k141_29_40, k141_90_9, k141_29_38, k141_3_71, k141_29_37, k141_105_216, k141_29_39, k141_12_29, k141_3_69

Subsystem: Histidine metabolism